One subsystem of Path2Models BMID000000142721, a genome-scale metabolic model of Burkholderia pseudomallei 1026b: 47 reactions and 41 genes.
The model assigns no subsystems; reactions are grouped by the KEGG pathway of their KEGG reaction, so a group may be only a fragment of its pathway. Arrows are two-way because the pipeline did not curate directions.

1. Bilirubin:oxygen oxidoreductase, EC 1.3.3.5
   2 H2O + 2 biliverdin(2-) <=> dioxygen + 2 bilirubin(2-)  (intracellular)
   Genes: BP1026B_I2645

2. Coproporphyrinogen:oxygen oxidoreductase(decarboxylating), EC 1.3.3.3
   2 H(+) + dioxygen + coproporphyrinogen III(4-) <=> 2 CO(2) + 2 H2O + protoporphyrinogen(2-)  (intracellular)
   Genes: BP1026B_I2393 or BP1026B_I0673 or BP1026B_I0740 or BP1026B_I0960

3. coproporphyrinogen-III:S-adenosyl-L-methionine oxidoreductase(decarboxylating), EC 1.3.99.22
   2 CO(2) + 2 5'-deoxyadenosine + protoporphyrinogen(2-) + 2 L-methionine zwitterion <=> 2 S-adenosyl-L-methionine + coproporphyrinogen III(4-)  (intracellular)
   Genes: BP1026B_I0673 or BP1026B_I0740 or BP1026B_I0960 or BP1026B_I2393

4. S-adenosyl-L-methionine:uroporphyrin-III C-methyltransferase, EC 2.1.1.107
   H(+) + 2 S-adenosyl-L-homocysteine + dihydrosirohydrochlorin <=> 2 S-adenosyl-L-methionine + uroporphyrinogen III(8-)  (intracellular)
   Genes: BP1026B_I2580 or BP1026B_II1321

5. S-adenosyl-L-methionine:cobalt-factor-II C20-methyltransferase, EC 2.1.1.151
   H(+) + S-adenosyl-L-homocysteine + cobalt-factor III <=> S-adenosyl-L-methionine + cobalt-sirohydrochlorin  (intracellular)
   Genes: BP1026B_I1718

6. R05809, EC 2.1.1.131
   S-adenosyl-L-homocysteine + cobalt-precorrin 4 <=> S-adenosyl-L-methionine + cobalt-precorrin 3  (intracellular)
   Genes: BP1026B_I1719

7. cobalt-precorrin-4 methyltransferase, EC 2.1.1.133
   H(+) + S-adenosyl-L-homocysteine + cobalt-precorrin 5 <=> S-adenosyl-L-methionine + cobalt-precorrin 4  (intracellular)
   Genes: BP1026B_I1711

8. S-adenosyl-L-methionine:precorrin-4 C20-methyltransferase, EC 2.1.1.130
   H(+) + precorrin-3A(7-) + S-adenosyl-L-homocysteine <=> S-adenosyl-L-methionine + dihydrosirohydrochlorin  (intracellular)
   Genes: BP1026B_I1718

9. S-adenosyl-L-methionine:precorrin-3B C17-methyltransferase, EC 2.1.1.131
   2 H(+) + precorrin-4(8-) + S-adenosyl-L-homocysteine <=> precorrin-3B(7-) + S-adenosyl-L-methionine  (intracellular)
   Genes: BP1026B_I1719

10. S-adenosyl-L-methionine:precorrin-4 C11 methyltransferase, EC 2.1.1.133
   H(+) + precorrin-5(8-) + S-adenosyl-L-homocysteine <=> precorrin-4(8-) + S-adenosyl-L-methionine  (intracellular)
   Genes: BP1026B_I1711

11. S-Adenosyl-L-methionine:1-precorrin-6Y C5,15-methyltransferase (C-12-decarboxylating), EC 2.1.1.132
   2 H(+) + CO(2) + precorrin-8X(7-) + 2 S-adenosyl-L-homocysteine <=> 2 S-adenosyl-L-methionine + precorrin-6B  (intracellular)
   Genes: BP1026B_I1715

12. S-adenosyl-L-methionine:cobalt-precorrin-5B (C1)-methyltransferase, EC 2.1.1.195
   2 H(+) + S-adenosyl-L-homocysteine + cobalt-precorrin-6A <=> S-adenosyl-L-methionine + Cobalt-precorrin 5B  (intracellular)
   Genes: BP1026B_I1713

13. cobalt-precorrin 5A acylhydrolase, EC 3.7.1.12
   H(+) + acetaldehyde + Cobalt-precorrin 5B <=> 2 H(+) + H2O + cobalt-precorrin 5  (intracellular)
   Genes: BP1026B_I1719 or BP1026B_I1728

14. precorrin-6Y:NADP+ oxidoreductase, EC 1.3.1.54
   H(+) + H(+) + precorrin-6A + NADPH <=> NADP(+) + precorrin-6B  (intracellular)
   Genes: BP1026B_I1712

15. L-glutamate-semialdehyde: NADP+ oxidoreductase(L-glutamyl-tRNA(Glu)-forming), EC 1.2.1.70
   H(+) + NADPH + L-glutamyl-tRNA(Glu) <=> (S)-4-amino-5-oxopentanoic acid zwitterion + NADP(+) + tRNA(Glu)  (intracellular)
   Genes: BP1026B_I0225

16. (S)-4-Amino-5-oxopentanoate 4,5-aminomutase, EC 5.4.3.8
   5-aminolevulinate <=> (S)-4-amino-5-oxopentanoic acid zwitterion  (intracellular)
   Genes: BP1026B_I0697 or BP1026B_II2336

17. R05812, EC 1.3.1.54
   H(+) + cobalt-precorrin-6A + NADPH <=> NADP(+) + cobalt-dihydro-precorrin 6  (intracellular)
   Genes: BP1026B_I1712

18. L-glutamate:tRNA(Glu) ligase (AMP-forming), EC 6.1.1.17, 6.1.1.24
   ATP + L-glutamate + tRNA(Glu) <=> diphosphate(3-) + AMP + L-glutamyl-tRNA(Glu)  (intracellular)
   Genes: BP1026B_I1194

19. protoheme IX farnesyltransferase, EC 2.5.1.-
   H2O + heme b + Farnesyl diphosphate <=> diphosphate(3-) + ferroheme o  (intracellular)
   Genes: BP1026B_I3043

20. R07412
   ferroheme o <=> heme a  (intracellular)
   Genes: BP1026B_I3044

21. R05222, EC 2.7.7.62
   H(+) + GTP + adenosylcobinamide phosphate(1-) <=> diphosphate(3-) + adenosylcobinamide-GDP  (intracellular)
   Genes: BP1026B_I2551

22. R05223, EC 2.7.8.26
   H(+) + GMP(3-) + adenosylcobalamin <=> adenosylcobinamide-GDP + alpha-ribazole  (intracellular)
   Genes: BP1026B_I2559

23. R04594, EC 3.1.3.73
   alpha-ribazole + phosphate <=> alpha-ribazole 5'-phosphate(2-) + H2O  (intracellular)
   Genes: BP1026B_I2558

24. Nicotinate-nucleotide:dimethylbenzimidazole phospho-D-ribosyltransferase, EC 2.4.2.21
   H(+) + alpha-ribazole 5'-phosphate(2-) + nicotinate <=> 5,6-dimethylbenzimidazole + nicotinate beta-D-ribonucleotide  (intracellular)
   Genes: BP1026B_I2560

25. precorrin-3A,NADH:oxygen oxidoreductase (20-hydroxylating), EC 1.14.13.83
   H(+) + NADH(2-) + precorrin-3A(7-) + dioxygen <=> precorrin-3B(7-) + H2O + NAD(+)  (intracellular)
   Genes: BP1026B_I1716

26. sirohydrochlorin cobalt-lyase, EC 4.99.1.3
   H(+) + cobalt-sirohydrochlorin <=> Co(2+) + sirohydrochlorin  (intracellular)
   Genes: BP1026B_I2579

27. hydrogenobyrinic-acid-a,c-diamide:cobalt cobalt-ligase (ADP-forming), EC 6.6.1.2
   H2O + ATP + Co(2+) + hydrogenobyrinate a,c-diamide <=> 3 H(+) + ADP + phosphate + cob(II)yrinic acid a,c diamide(4-)  (intracellular)
   Genes: BP1026B_I1725

28. cobyrinate:L-glutamine amido-ligase (ADP-forming), EC 6.3.5.11
   2 H(+) + 2 ADP + 2 L-glutamate + 2 phosphate + cob(II)yrinic acid a,c diamide(4-) <=> cob(II)yrinate(6-) + 2 H2O + 2 ATP + 2 L-glutamine zwitterion  (intracellular)
   Genes: BP1026B_I1730

29. R05814, EC 5.4.1.2
   cob(II)yrinate(6-) <=> cobalt-precorrin-8X  (intracellular)
   Genes: BP1026B_I1717

30. R05224, EC 6.3.5.9
   2 H2O + 2 ATP + 2 L-glutamine zwitterion + hydrogenobyrinate <=> 2 H(+) + 2 ADP + 2 L-glutamate + 2 phosphate + hydrogenobyrinate a,c-diamide  (intracellular)
   Genes: BP1026B_I1730

31. R05225, EC 6.3.5.10
   4 H(+) + 4 ADP + adenosylcobyrate + 4 L-glutamate + 4 phosphate <=> adenosylcob(III)yrinate a,c-diamide + 4 H2O + 4 ATP + 4 L-glutamine zwitterion  (intracellular)
   Genes: BP1026B_I2552

32. ATP:cob(I)yrinic acid-a,c-diamide Cobeta-adenosyltransferase, EC 2.5.1.17
   H(+) + ATP + Cob(I)yrinate a,c diamide <=> adenosylcob(III)yrinate a,c-diamide + triphosphate(4-)  (intracellular)
   Genes: BP1026B_I0470 or BP1026B_I1729

33. ATP:cobinamide Cobeta-adenosyltransferase, EC 2.5.1.17
   H(+) + cob(I)inamide + ATP <=> triphosphate(4-) + adenosylcobinamide  (intracellular)
   Genes: BP1026B_I0470 or BP1026B_I1729

34. R05221, EC 2.7.1.156
   H(+) + ADP + adenosylcobinamide phosphate(1-) <=> ATP + adenosylcobinamide  (intracellular)
   Genes: BP1026B_I2551

35. R06558, EC 2.7.1.156
   H(+) + GTP + adenosylcobinamide <=> H(+) + GDP(2-) + adenosylcobinamide phosphate(1-)  (intracellular)
   Genes: BP1026B_I2551

36. adenosylcobyric acid:(R)-1-aminopropan-2-yl phosphate ligase, EC 6.3.1.10
   H(+) + ADP + adenosylcobinamide phosphate(1-) + phosphate <=> (R)-1-ammoniopropan-2-yl phosphate(1-) + ATP + adenosylcobyrate  (intracellular)
   Genes: BP1026B_I0826 or BP1026B_I2554 or BP1026B_I2555

37. adenosylcobyric acid:(R)-1-aminopropan-2-ol ligase (ADP-forming), EC 6.3.1.10
   H(+) + adenosylcobinamide + ADP + phosphate <=> (2R)-2-hydroxypropylammonium + ATP + adenosylcobyrate  (intracellular)
   Genes: BP1026B_I0826 or BP1026B_I2554 or BP1026B_I2555

38. adenosylcobinamide amidohydrolase, EC 3.5.1.90
   H2O + adenosylcobinamide <=> (2R)-2-hydroxypropylammonium + adenosylcobyrate  (intracellular)
   Genes: BP1026B_I0826 or BP1026B_I2554 or BP1026B_I2555

39. Uroporphyrinogen-III carboxy-lyase, EC 4.1.1.37
   4 H(+) + uroporphyrinogen III(8-) <=> 4 CO(2) + coproporphyrinogen III(4-)  (intracellular)
   Genes: BP1026B_I3680

40. Uroporphyrinogen I carboxy-lyase, EC 4.1.1.37
   4 H(+) + uroporphyrinogen I <=> 4 CO(2) + coproporphyrinogen I  (intracellular)
   Genes: BP1026B_I3680

41. protoporphyrinogen-IX:oxygen oxidoreductase, EC 1.3.3.4
   3 hydrogen peroxide + Protoporphyrin <=> protoporphyrinogen(2-) + 3 dioxygen  (intracellular)
   Genes: BP1026B_II1358

42. protoporphyrinogen IX:menaquinone oxidoreductase, EC 1.3.5.3
   Protoporphyrin + 3 Menaquinol <=> protoporphyrinogen(2-) + 3 Menaquinone  (intracellular)
   Genes: BP1026B_II1358

43. protoheme ferro-lyase (protoporphyrin-forming), EC 4.99.1.1
   2 H(+) + heme b <=> Fe(2+) + Protoporphyrin  (intracellular)
   Genes: BP1026B_I0480

44. Magnesium-protoporphyrin IX chelatase, EC 6.6.1.1
   H2O + ATP + Mg(2+) + Protoporphyrin <=> 3 H(+) + ADP + phosphate + Mg-protoporphyrin  (intracellular)
   Genes: BP1026B_I1724

45. porphobilinogen:(4-[2-carboxyethyl]-3-[carboxymethyl]pyrrol-2-yl)methyltransferase (hydrolysing), EC 2.5.1.61, 4.2.1.24, 4.3.1.8
   H2O + 4 porphobilinogen(1-) <=> 4 NH4(+) + preuroporphyrinogen(8-)  (intracellular)
   Genes: BP1026B_I2524

46. 5-aminolevulinate hydro-lyase (adding 5-aminolevulinate and cyclizing; porphobilinogen-forming), EC 4.2.1.24
   H(+) + 2 H2O + porphobilinogen(1-) <=> 2 5-aminolevulinate  (intracellular)
   Genes: BP1026B_I3413

47. Precorrin 8X 11,12-methylmutase, EC 5.4.1.2
   H(+) + precorrin-8X(7-) <=> hydrogenobyrinate  (intracellular)
   Genes: BP1026B_I1717

Genes: BP1026B_I0673, BP1026B_I0740, BP1026B_I0960, BP1026B_I2393, BP1026B_I2645, BP1026B_I3043, BP1026B_I0480, BP1026B_I1724, BP1026B_II1358, BP1026B_I3680, BP1026B_I2580, BP1026B_II1321, BP1026B_I2524, BP1026B_I3413, BP1026B_I0697, BP1026B_II2336, BP1026B_I0225, BP1026B_I1194, BP1026B_I2579, BP1026B_I1718, BP1026B_I1719, BP1026B_I1711, BP1026B_I1712, BP1026B_I1716, BP1026B_I1717, BP1026B_I1730, BP1026B_I1725, BP1026B_I0470, BP1026B_I1729, BP1026B_I2552, BP1026B_I2551, BP1026B_I2559, BP1026B_I2558, BP1026B_I2560, BP1026B_I3044, BP1026B_I0826, BP1026B_I2554, BP1026B_I2555, BP1026B_I1715, BP1026B_I1728, BP1026B_I1713

Subsystem: Porphyrin and chlorophyll metabolism